Glyoxylate and dicarboxylate metabolism in Escherichia coli
Subsystem of Escherichia_coli_str_K_12_substr_MG1655.mat&Lactobacillus_plantarum_JDM1.mat (Aruldoss-Immanuel/Community_model), a genome-scale metabolic model of Escherichia coli. It holds 23 reactions and 29 genes.

1. Formate Dehydrogenase
   Formate + NAD+ → CO2 + NADH  (c org1)
   Genes: (511145.12.peg.1540_org1 and 511145.12.peg.1541_org1 and 511145.12.peg.1542_org1) or 511145.12.peg.1568_org1 or (511145.12.peg.4006_org1 and 511145.12.peg.4007_org1 and 511145.12.peg.4008_org1 and 511145.12.peg.4010_org1)

2. Glycolaldehyde dehydrogenase
   glycolaldehyde + H2O + NAD+ ⇌ glycolate + 2 H+ + NADH  (c org1)
   Genes: 511145.12.peg.1478_org1

3. Glycolate oxidase
   glycolate + O2 → glyoxylate + Hydrogen peroxide  (c org1)
   Genes: 511145.12.peg.3074_org1

4. glyoxalate carboligase
   2 glyoxylate + H+ → 2-Hydroxy-3-oxopropanoate + CO2  (c org1)
   Genes: 511145.12.peg.528_org1

5. hydroxypyruvate isomerase
   3-hydroxypyruvate ⇌ 2-Hydroxy-3-oxopropanoate  (c org1)
   Genes: 511145.12.peg.2833_org1 or 511145.12.peg.529_org1

6. tartronate semialdehyde reductase
   2-Hydroxy-3-oxopropanoate + H+ + NADH ⇌ D-glycerate + NAD+  (c org1)
   Genes: 511145.12.peg.3218_org1 or 511145.12.peg.530_org1

7. tartronate semialdehyde reductase, NADP
   2-Hydroxy-3-oxopropanoate + H+ + NADPH → D-glycerate + NADP+  (c org1)
   Genes: 511145.12.peg.3218_org1 or 511145.12.peg.530_org1

8. Glyoxylate synthase, reversible
   CoA + H+ + (S)-malate(2-) ⇌ Acetyl-CoA + glyoxylate + H2O  (c org1)
   Genes: 511145.12.peg.3070_org1 or 511145.12.peg.4126_org1

9. Glycolate oxidase
   glycolate + Ubiquinone-8 → glyoxylate + Ubiquinol-8  (c org1)
   Genes: 511145.12.peg.3072_org1 and 511145.12.peg.3073_org1 and 511145.12.peg.3074_org1

10. Glycolate oxidase
   glycolate + Menaquinone 8 → glyoxylate + Menaquinol 8  (c org1)
   Genes: 511145.12.peg.3072_org1 and 511145.12.peg.3073_org1 and 511145.12.peg.3074_org1

11. Glycolate oxidase
   2-Demethylmenaquinone 8 + glycolate → 2-Demethylmenaquinol 8 + glyoxylate  (c org1)
   Genes: 511145.12.peg.3072_org1 and 511145.12.peg.3073_org1 and 511145.12.peg.3074_org1

12. lacaldehyde reductase (S-propane-1,2-diol forming)
   H+ + (S)-lactaldehyde + NADH ⇌ (S)-propane-1,2-diol + NAD+  (c org1)
   Genes: 511145.12.peg.2899_org1

13. Phosphoglycolate Phosphatase
   2-phosphonatoglycolate(3-) + H2O → glycolate + phosphate  (c org1)
   Genes: 511145.12.peg.3478_org1

14. (R,R)-tartrate carboxy-lyase (D-glycerate-forming), irreversible
   H+ + L-tartrate → CO2 + D-glycerate  (c org1)
   Genes: 511145.12.peg.1876_org1

15. L(+)-tartrate dehydratase
   L-tartrate → H2O + Oxaloacetate  (c org1)
   Genes: 511145.12.peg.3155_org1 and 511145.12.peg.3156_org1

16. tartrate dehydrogenase
   NAD+ + L-tartrate ⇌ H+ + NADH + Oxaloglycolate  (c org1)
   Genes: 511145.12.peg.1876_org1

17. meso-Tartaric acid:NAD+ oxidoreductase
   NAD+ + meso-Tartrate ⇌ H+ + NADH + Oxaloglycolate  (c org1)
   Genes: 511145.12.peg.1876_org1

18. Glycolate dehydrogenase (NAD)
   glyoxylate + H+ + NADH → glycolate + NAD+  (c org2)
   Genes: 644042.15.peg.660_org2 and 644042.15.peg.660_org2

19. Glycolate Dehydrogenase (NADP)
   glyoxylate + H+ + NADPH → glycolate + NADP+  (c org2)
   Genes: 644042.15.peg.660_org2 and 644042.15.peg.660_org2

20. Phosphoglycolate Phosphatase
   2-phosphonatoglycolate(3-) + H2O → glycolate + phosphate  (c org2)
   Genes: 644042.15.peg.1671_org2

21. L(+)-tartrate dehydratase
   L-tartrate → H2O + Oxaloacetate  (c org2)
   Genes: 644042.15.peg.916_org2 or 644042.15.peg.917_org2

22. tartronate semialdehyde reductase
   2-Hydroxy-3-oxopropanoate + H+ + NADH ⇌ D-glycerate + NAD+  (c org2)
   Genes: 644042.15.peg.2112_org2

23. tartronate semialdehyde reductase, NADP
   2-Hydroxy-3-oxopropanoate + H+ + NADPH → D-glycerate + NADP+  (c org2)
   Genes: 644042.15.peg.2112_org2

Genes: 511145.12.peg.1540_org1, 511145.12.peg.1541_org1, 511145.12.peg.1542_org1, 511145.12.peg.1568_org1, 511145.12.peg.4006_org1, 511145.12.peg.4007_org1, 511145.12.peg.4008_org1, 511145.12.peg.4010_org1, 511145.12.peg.1478_org1, 511145.12.peg.528_org1, 511145.12.peg.3070_org1, 511145.12.peg.4126_org1, 511145.12.peg.3074_org1, 511145.12.peg.3072_org1, 511145.12.peg.3073_org1, 511145.12.peg.2833_org1, 511145.12.peg.529_org1, 511145.12.peg.2899_org1, 511145.12.peg.3478_org1, 511145.12.peg.1876_org1, 511145.12.peg.3155_org1, 511145.12.peg.3156_org1, 511145.12.peg.3218_org1, 511145.12.peg.530_org1, 644042.15.peg.660_org2, 644042.15.peg.1671_org2, 644042.15.peg.916_org2, 644042.15.peg.917_org2, 644042.15.peg.2112_org2